Transport in Pseudolactococcus piscium MKFS47
Subsystem of KBase model GCF_000981525.1, a genome-scale metabolic model of Pseudolactococcus piscium MKFS47. It holds 49 reactions and 50 genes.
The model file names no subsystems; reactions are grouped by the subsystem or pathway that their identifiers have in BiGG, VMH, KEGG or MetaCyc, so a group may be only a fragment of its pathway.

1. L-methionine R-oxide transport via ABC system
   H2O [cytosol] + ATP [cytosol] + L-methionine R-oxide [extracellular space] -> ADP [cytosol] + Phosphate [cytosol] + H+ [cytosol] + L-methionine R-oxide [cytosol]
   Genes: LACPI_RS09550 and LACPI_RS01020 and LACPI_RS09540

2. Lead (Pb+2) ABC transporter
   H2O [cytosol] + ATP [cytosol] + Pb [cytosol] -> ADP [cytosol] + Phosphate [cytosol] + H+ [cytosol] + Pb [extracellular space]
   Genes: LACPI_RS09265 and LACPI_RS02100 and LACPI_RS12065 and LACPI_RS12280 and LACPI_RS05210 and LACPI_RS07245

3. oligopeptide-transporting ATPase, EC 3.6.3.23, 3.A.1.5.-
   H2O [cytosol] + ATP [cytosol] + L-alanylglycine [extracellular space] -> ADP [cytosol] + Phosphate [cytosol] + H+ [cytosol] + L-alanylglycine [cytosol]
   Genes: (LACPI_RS00515 and LACPI_RS10095) or LACPI_RS10105 or (LACPI_RS00520 and LACPI_RS10100) or (LACPI_RS00535 and LACPI_RS04480 and LACPI_RS10115)

4. Dipeptide transport via ABC system (ala-thr), EC 3.A.1.5.-
   H2O [cytosol] + ATP [cytosol] + ala-L-Thr-L [extracellular space] -> ADP [cytosol] + Phosphate [cytosol] + H+ [cytosol] + ala-L-Thr-L [cytosol]
   Genes: (LACPI_RS00515 and LACPI_RS10095) or LACPI_RS10105 or (LACPI_RS00520 and LACPI_RS10100) or (LACPI_RS00535 and LACPI_RS10115 and LACPI_RS04480)

5. Dipeptide transport via ABC system (ala-glu), EC 3.A.1.5.-
   H2O [cytosol] + ATP [cytosol] + ala-L-glu-L [extracellular space] -> ADP [cytosol] + Phosphate [cytosol] + H+ [cytosol] + ala-L-glu-L [cytosol]
   Genes: (LACPI_RS00515 and LACPI_RS10095) or LACPI_RS10105 or (LACPI_RS00520 and LACPI_RS10100) or (LACPI_RS00535 and LACPI_RS10115 and LACPI_RS04480)

6. salicin transport via PEP:Pyr PTS
   Phosphoenolpyruvate [cytosol] + Salicin [extracellular space] <-> Pyruvate [cytosol] + Salicin-6P [cytosol]
   Genes: LACPI_RS11360 and LACPI_RS11350 and LACPI_RS08305 and LACPI_RS02785 and LACPI_RS00935 and LACPI_RS10255 and LACPI_RS06835

7. Branched chain amino acid:H+ symporter (Leucine)
   H+ [extracellular space] + L-Leucine [extracellular space] <-> H+ [cytosol] + L-Leucine [cytosol]
   Genes: LACPI_RS06070

8. oligopeptide-transporting ATPase, EC 3.6.3.23, 3.A.1.5.-
   H2O [cytosol] + ATP [cytosol] + Cys-Gly [extracellular space] -> ADP [cytosol] + Phosphate [cytosol] + H+ [cytosol] + Cys-Gly [cytosol]
   Genes: (LACPI_RS00515 and LACPI_RS10095) or LACPI_RS10105 or (LACPI_RS00520 and LACPI_RS10100) or (LACPI_RS00535 and LACPI_RS10115 and LACPI_RS04480)

9. Ammonia transport via diffusion
   NH3 [extracellular space] <-> NH3 [cytosol]
   Genes: LACPI_RS10140

10. oligopeptide-transporting ATPase, EC 3.6.3.23, 3.A.1.5.-
   H2O [cytosol] + ATP [cytosol] + Gly-Met [extracellular space] -> ADP [cytosol] + Phosphate [cytosol] + H+ [cytosol] + Gly-Met [cytosol]
   Genes: (LACPI_RS00515 and LACPI_RS10095) or LACPI_RS10105 or (LACPI_RS00520 and LACPI_RS10100) or (LACPI_RS00535 and LACPI_RS10115 and LACPI_RS04480)

11. oligopeptide-transporting ATPase, EC 3.6.3.23, 3.A.1.5.-
   H2O [cytosol] + ATP [cytosol] + ala-L-asp-L [extracellular space] -> ADP [cytosol] + Phosphate [cytosol] + H+ [cytosol] + ala-L-asp-L [cytosol]
   Genes: (LACPI_RS00515 and LACPI_RS10095) or LACPI_RS10105 or (LACPI_RS00520 and LACPI_RS10100) or (LACPI_RS00535 and LACPI_RS10115 and LACPI_RS04480)

12. Branched chain amino acid:H+ symporter (Isoleucine)
   H+ [extracellular space] + L-Isoleucine [extracellular space] <-> H+ [cytosol] + L-Isoleucine [cytosol]
   Genes: LACPI_RS06070

13. Gly-Phe ABC transporters, EC 3.A.1.5.-
   H2O [cytosol] + ATP [cytosol] + Gly-Phe [extracellular space] -> ADP [cytosol] + Phosphate [cytosol] + H+ [cytosol] + Gly-Phe [cytosol]
   Genes: (LACPI_RS00515 and LACPI_RS10095) or LACPI_RS10105 or (LACPI_RS00520 and LACPI_RS10100) or (LACPI_RS00535 and LACPI_RS10115 and LACPI_RS04480)

14. ferrichrome transport via ABC system
   H2O [cytosol] + ATP [cytosol] + Ferrichrome [extracellular space] -> ADP [cytosol] + Phosphate [cytosol] + H+ [cytosol] + Ferrichrome [cytosol]
   Genes: LACPI_RS05275 and LACPI_RS05260 and LACPI_RS05270 and LACPI_RS05265

15. Butyro-betaine ABC transport
   H2O [cytosol] + ATP [cytosol] + Butyro-betaine [extracellular space] -> ADP [cytosol] + Phosphate [cytosol] + H+ [cytosol] + Butyro-betaine [cytosol]
   Genes: LACPI_RS03300 and LACPI_RS03295

16. Gly-Cys ABC transporters, EC 3.A.1.5.-
   H2O [cytosol] + ATP [cytosol] + Gly-Cys [extracellular space] -> ADP [cytosol] + Phosphate [cytosol] + H+ [cytosol] + Gly-Cys [cytosol]
   Genes: (LACPI_RS00515 and LACPI_RS10095) or LACPI_RS10105 or (LACPI_RS00520 and LACPI_RS10100) or (LACPI_RS04480 and LACPI_RS00535 and LACPI_RS10115)

17. Xanthine ion-coupled transport, EC 2.A.40.-.-
   H+ [extracellular space] + XAN [extracellular space] <-> H+ [cytosol] + XAN [cytosol]
   Genes: LACPI_RS08535

18. oligopeptide-transporting ATPase, EC 3.6.3.23, 3.A.1.5.-
   H2O [cytosol] + ATP [cytosol] + Gly-Gln [extracellular space] -> ADP [cytosol] + Phosphate [cytosol] + H+ [cytosol] + Gly-Gln [cytosol]
   Genes: (LACPI_RS00515 and LACPI_RS10095) or LACPI_RS10105 or (LACPI_RS00520 and LACPI_RS10100) or (LACPI_RS00535 and LACPI_RS04480 and LACPI_RS10115)

19. riboflavin transport in via proton symport
   H+ [extracellular space] + Riboflavin [extracellular space] <-> H+ [cytosol] + Riboflavin [cytosol]
   Genes: LACPI_RS06055

20. ATP phosphohydrolase (vitamin B12-importing), EC 3.6.3.33
   H2O [cytosol] + ATP [cytosol] + Vitamin B12r [extracellular space] -> ADP [cytosol] + Phosphate [cytosol] + H+ [cytosol] + Vitamin B12r [cytosol]
   Genes: LACPI_RS07920 and LACPI_RS07925 and LACPI_RS07930

21. Gly-Try ABC transporters, EC 3.A.1.5.-
   H2O [cytosol] + ATP [cytosol] + Gly-Tyr [extracellular space] -> ADP [cytosol] + Phosphate [cytosol] + H+ [cytosol] + Gly-Tyr [cytosol]
   Genes: (LACPI_RS00515 and LACPI_RS10095) or LACPI_RS10105 or (LACPI_RS00520 and LACPI_RS10100) or (LACPI_RS00535 and LACPI_RS10115 and LACPI_RS04480)

22. Proton sodium antiport
   H+ [cytosol] + Na+ [extracellular space] <-> H+ [extracellular space] + Na+ [cytosol]
   Genes: (LACPI_RS03725 and LACPI_RS07875 and LACPI_RS10765) or (LACPI_RS03725 and LACPI_RS07875 and LACPI_RS10765)

23. cobalt transport in/out via permease (no H+)
   Co2+ [cytosol] <-> Co2+ [extracellular space]
   Genes: LACPI_RS11465 and LACPI_RS08845

24. arsenobetaine transport in via ABC system
   H2O [cytosol] + ATP [cytosol] + ARSENOBETAINE [extracellular space] -> ADP [cytosol] + Phosphate [cytosol] + H+ [cytosol] + ARSENOBETAINE [cytosol]
   Genes: LACPI_RS03300 and LACPI_RS03295

25. L-methionine S-oxide transport via ABC system
   H2O [cytosol] + ATP [cytosol] + L-Methionine S-oxide [extracellular space] -> ADP [cytosol] + Phosphate [cytosol] + H+ [cytosol] + L-Methionine S-oxide [cytosol]
   Genes: LACPI_RS09550 and LACPI_RS01020 and LACPI_RS09540

26. chlorideion transport out via diffusion
   Cl- [cytosol] <-> Cl- [extracellular space]
   Genes: LACPI_RS01910

27. oligopeptide-transporting ATPase, EC 3.6.3.23, 3.A.1.5.-
   H2O [cytosol] + ATP [cytosol] + Ala-Leu [extracellular space] -> ADP [cytosol] + Phosphate [cytosol] + H+ [cytosol] + Ala-Leu [cytosol]
   Genes: (LACPI_RS00515 and LACPI_RS10095) or LACPI_RS10105 or (LACPI_RS00520 and LACPI_RS10100) or (LACPI_RS00535 and LACPI_RS10115 and LACPI_RS04480)

28. oligopeptide-transporting ATPase, EC 3.6.3.23
   H2O [cytosol] + ATP [cytosol] + gly-asp-L [extracellular space] -> ADP [cytosol] + Phosphate [cytosol] + H+ [cytosol] + gly-asp-L [cytosol]
   Genes: (LACPI_RS00515 and LACPI_RS10095) or LACPI_RS10105 or (LACPI_RS00520 and LACPI_RS10100) or (LACPI_RS04480 and LACPI_RS00535 and LACPI_RS10115)

29. Hypoxanthine ion-coupled transport
   H+ [extracellular space] + HYXN [extracellular space] <-> H+ [cytosol] + HYXN [cytosol]
   Genes: LACPI_RS07810

30. Dipeptide transport via ABC system (gly-pro-L), EC 3.A.1.5.-
   H2O [cytosol] + ATP [cytosol] + gly-pro-L [extracellular space] -> ADP [cytosol] + Phosphate [cytosol] + H+ [cytosol] + gly-pro-L [cytosol]
   Genes: (LACPI_RS00515 and LACPI_RS10095) or LACPI_RS10105 or (LACPI_RS00520 and LACPI_RS10100) or (LACPI_RS00535 and LACPI_RS04480 and LACPI_RS10115)

31. Gly-Leu ABC transporters, EC 3.A.1.5.-
   H2O [cytosol] + ATP [cytosol] + Gly-Leu [extracellular space] -> ADP [cytosol] + Phosphate [cytosol] + H+ [cytosol] + Gly-Leu [cytosol]
   Genes: (LACPI_RS00515 and LACPI_RS10095) or LACPI_RS10105 or (LACPI_RS00520 and LACPI_RS10100) or (LACPI_RS04480 and LACPI_RS00535 and LACPI_RS10115)

32. Biotin ABC transporter
   H2O [cytosol] + ATP [cytosol] + BIOT [extracellular space] -> ADP [cytosol] + Phosphate [cytosol] + H+ [cytosol] + BIOT [cytosol]
   Genes: LACPI_RS02690 and LACPI_RS09575

33. ABC-type manganese permease complex, EC 3.6.3.35, 3.A.1.15.-, 7.2.2.c
   H2O [cytosol] + ATP [cytosol] + Mn2+ [extracellular space] -> ADP [cytosol] + Phosphate [cytosol] + Mn2+ [cytosol] + H+ [cytosol]
   Genes: LACPI_RS03320 and LACPI_RS03325 and LACPI_RS03315

34. O2 transport via diffusion
   O2 [extracellular space] <-> O2 [cytosol]

35. Vitamin ABC transport
   H2O [cytosol] + ATP [cytosol] + Vitamin B12 [extracellular space] -> ADP [cytosol] + Phosphate [cytosol] + H+ [cytosol] + Vitamin B12 [cytosol]
   Genes: LACPI_RS07920 and LACPI_RS07925 and LACPI_RS07930

36. Dipeptide transport via ABC system (gly-glu)
   H2O [cytosol] + ATP [cytosol] + gly-glu-L [extracellular space] -> ADP [cytosol] + Phosphate [cytosol] + H+ [cytosol] + gly-glu-L [cytosol]
   Genes: (LACPI_RS00515 and LACPI_RS10095) or LACPI_RS10105 or (LACPI_RS00520 and LACPI_RS10100) or (LACPI_RS00535 and LACPI_RS10115 and LACPI_RS04480)

37. L-valine transport in via proton symport
   H+ [extracellular space] + L-Valine [extracellular space] <-> H+ [cytosol] + L-Valine [cytosol]
   Genes: LACPI_RS06070

38. oligopeptide-transporting ATPase, EC 3.6.3.23, 3.A.1.5.-
   H2O [cytosol] + ATP [cytosol] + Ala-Gln [extracellular space] -> ADP [cytosol] + Phosphate [cytosol] + H+ [cytosol] + Ala-Gln [cytosol]
   Genes: (LACPI_RS00515 and LACPI_RS10095) or LACPI_RS10105 or (LACPI_RS00520 and LACPI_RS10100) or (LACPI_RS00535 and LACPI_RS10115 and LACPI_RS04480)

39. Uracil permease, EC 2.A.40.-.-
   H+ [extracellular space] + Uracil [extracellular space] <-> H+ [cytosol] + Uracil [cytosol]
   Genes: LACPI_RS05190

40. Dipeptide transport via ABC system (met-ala), EC 3.A.1.5.-
   H2O [cytosol] + ATP [cytosol] + met-L-ala-L [extracellular space] -> ADP [cytosol] + Phosphate [cytosol] + H+ [cytosol] + met-L-ala-L [cytosol]
   Genes: (LACPI_RS00515 and LACPI_RS10095) or LACPI_RS10105 or (LACPI_RS00520 and LACPI_RS10100) or (LACPI_RS04480 and LACPI_RS00535 and LACPI_RS10115)

41. Dipeptide transport via ABC system (gly-asn), EC 3.A.1.5.-
   H2O [cytosol] + ATP [cytosol] + gly-asn-L [extracellular space] -> ADP [cytosol] + Phosphate [cytosol] + H+ [cytosol] + gly-asn-L [cytosol]
   Genes: (LACPI_RS00515 and LACPI_RS10095) or LACPI_RS10105 or (LACPI_RS00520 and LACPI_RS10100) or (LACPI_RS00535 and LACPI_RS04480 and LACPI_RS10115)

42. oligopeptide-transporting ATPase, EC 3.6.3.23, 3.A.1.5.-
   H2O [cytosol] + ATP [cytosol] + Ala-His [extracellular space] -> ADP [cytosol] + Phosphate [cytosol] + H+ [cytosol] + Ala-His [cytosol]
   Genes: (LACPI_RS00515 and LACPI_RS10095) or LACPI_RS10105 or (LACPI_RS00520 and LACPI_RS10100) or (LACPI_RS00535 and LACPI_RS10115 and LACPI_RS04480)

43. CO2 transporter via diffusion
   CO2 [extracellular space] <-> CO2 [cytosol]

44. sulfate transport in via proton symport, EC 2.A.53.-.-
   Sulfate [extracellular space] + H+ [extracellular space] -> Sulfate [cytosol] + H+ [cytosol]

45. Glycoaldehydye reversible transport
   Glycolaldehyde [cytosol] -> Glycolaldehyde [extracellular space]

46. Copper transport via ABC system
   H2O [cytosol] + ATP [cytosol] + Cu2+ [extracellular space] -> ADP [cytosol] + Phosphate [cytosol] + Cu2+ [cytosol] + H+ [cytosol]
   Genes: LACPI_RS09265 and LACPI_RS02100 and LACPI_RS12065 and LACPI_RS12280 and LACPI_RS05210 and LACPI_RS07245

47. Copper-transporting ATPase, EC 3.6.3.-, 3.6.3.4, 3.A.3.-.-
   H2O [cytosol] + ATP [cytosol] + Cu2+ [cytosol] -> ADP [cytosol] + Phosphate [cytosol] + Cu2+ [extracellular space] + H+ [cytosol]
   Genes: LACPI_RS09265 and LACPI_RS02100 and LACPI_RS12065 and LACPI_RS12280 and LACPI_RS05210 and LACPI_RS07245

48. Mg2+-importing ATPase, EC 3.6.3.2, 7.2.2.m
   H2O [cytosol] + ATP [cytosol] + Mg [extracellular space] -> ADP [cytosol] + Phosphate [cytosol] + H+ [cytosol] + Mg [cytosol]

49. magnesium transport in/out via permease (no H+), EC 1.A.35.-.-
   Mg [cytosol] <-> Mg [extracellular space]
   Genes: LACPI_RS11465 and LACPI_RS08845

Genes: LACPI_RS09550, LACPI_RS01020, LACPI_RS09540, LACPI_RS09265, LACPI_RS02100, LACPI_RS12065, LACPI_RS12280, LACPI_RS05210, LACPI_RS07245, LACPI_RS00515, LACPI_RS10095, LACPI_RS10105, LACPI_RS00520, LACPI_RS10100, LACPI_RS00535, LACPI_RS04480, LACPI_RS10115, LACPI_RS11360, LACPI_RS11350, LACPI_RS08305, LACPI_RS02785, LACPI_RS00935, LACPI_RS10255, LACPI_RS06835, LACPI_RS06070, LACPI_RS10140, LACPI_RS05275, LACPI_RS05260, LACPI_RS05270, LACPI_RS05265, LACPI_RS03300, LACPI_RS03295, LACPI_RS08535, LACPI_RS06055, LACPI_RS07920, LACPI_RS07925, LACPI_RS07930, LACPI_RS03725, LACPI_RS07875, LACPI_RS10765, LACPI_RS11465, LACPI_RS08845, LACPI_RS01910, LACPI_RS07810, LACPI_RS02690, LACPI_RS09575, LACPI_RS03320, LACPI_RS03325, LACPI_RS03315, LACPI_RS05190